A KEGG organism pathway
Organism: Mauremys reevesii (Reeves's turtle) (Eukaryotes > Animals > Reptiles > Testudines)
Derived from the reference map by orthology, which does not show that the pathway is active here.

[Reaction sequence 1]
Step 1: beta-D-Glucose 6-phosphate <=> D-Glucono-1,5-lactone 6-phosphate. beta-D-Glucose 6-phosphate + NADP+ <=> D-Glucono-1,5-lactone 6-phosphate + NADPH + H+ (R02736, EC 1.1.1.363, 1.1.1.49). Catalysed by glucose-6-phosphate 1-dehydrogenase: G6PD (120388748). Alternatively: beta-D-Glucose 6-phosphate + NAD+ <=> D-Glucono-1,5-lactone 6-phosphate + NADH + H+ (R10907, EC 1.1.1.363). Catalysed by glucose-6-phosphate 1-dehydrogenase: G6PD.
Step 2: D-Glucono-1,5-lactone 6-phosphate <=> 6-Phospho-D-gluconate. D-Glucono-1,5-lactone 6-phosphate + H2O <=> 6-Phospho-D-gluconate (R02035, EC 3.1.1.31). Catalysed by 6-phosphogluconolactonase: PGLS (120390802).
Step 3: 6-Phospho-D-gluconate <=> D-Ribulose 5-phosphate. 6-Phospho-D-gluconate + NADP+ <=> D-Ribulose 5-phosphate + CO2 + NADPH + H+ (R01528, EC 1.1.1.44). Catalysed by 6-phosphogluconate dehydrogenase: PGD (120387804). Alternatively: 6-Phospho-D-gluconate + NAD+ <=> D-Ribulose 5-phosphate + CO2 + NADH + H+ (R10221, EC 1.1.1.343). Catalysed by 6-phosphogluconate dehydrogenase: PGD.
Step 4: D-Ribulose 5-phosphate <=> D-Xylulose 5-phosphate (R01529, EC 5.1.3.1). Catalysed by ribulose-phosphate 3-epimerase: RPE (120374659).
Step 5: From the product of step 3: D-Ribulose 5-phosphate <=> D-Ribose 5-phosphate. D-Ribose 5-phosphate <=> D-Ribulose 5-phosphate (R01056, EC 5.3.1.6). Catalysed by ribose 5-phosphate isomerase A: RPIA (120407042).
Step 6: D-Ribose 5-phosphate + D-Xylulose 5-phosphate <=> Sedoheptulose 7-phosphate + D-Glyceraldehyde 3-phosphate. Sedoheptulose 7-phosphate + D-Glyceraldehyde 3-phosphate <=> D-Ribose 5-phosphate + D-Xylulose 5-phosphate (R01641, EC 2.2.1.1). Catalysed by transketolase: TKT (120368632), TKTL1 (120388647).
Step 7: Sedoheptulose 7-phosphate + D-Glyceraldehyde 3-phosphate <=> D-Erythrose 4-phosphate + D-Fructose 6-phosphate (R08575, EC 2.2.1.2). Catalysed by transaldolase: TALDO1 (120404627).
Step 8: D-Erythrose 4-phosphate + D-Xylulose 5-phosphate <=> D-Fructose 6-phosphate + D-Glyceraldehyde 3-phosphate. D-Fructose 6-phosphate + D-Glyceraldehyde 3-phosphate <=> D-Erythrose 4-phosphate + D-Xylulose 5-phosphate (R01067, EC 2.2.1.1). Catalysed by transketolase: TKT, TKTL1.
Step 9: D-Fructose 6-phosphate <=> alpha-D-Glucose 6-phosphate. alpha-D-Glucose 6-phosphate <=> D-Fructose 6-phosphate (R13199, EC 5.3.1.9). Catalysed by glucose-6-phosphate isomerase: GPI (120384215).
Step 10: alpha-D-Glucose 6-phosphate <=> beta-D-Glucose 6-phosphate (R02739, EC 5.3.1.9). Catalysed by glucose-6-phosphate isomerase: GPI.

[Reaction sequence 2 (genes listed for only part of it)]
Step 1: CO2 + D-Ribulose 1,5-bisphosphate <=> 3-Phospho-D-glycerate. Reaction R00024. No gene is listed for this step.
Step 2: 3-Phospho-D-glycerate <=> 3-Phospho-D-glyceroyl phosphate. ATP + 3-Phospho-D-glycerate <=> ADP + 3-Phospho-D-glyceroyl phosphate (R01512, EC 2.7.2.3). Catalysed by phosphoglycerate kinase: PGK1 (120372533).
Step 3: 3-Phospho-D-glyceroyl phosphate <=> D-Glyceraldehyde 3-phosphate. D-Glyceraldehyde 3-phosphate + Orthophosphate + NAD+ <=> 3-Phospho-D-glyceroyl phosphate + NADH + H+ (R01061, EC 1.2.1.12). Catalysed by glyceraldehyde 3-phosphate dehydrogenase (phosphorylating): GAPDH (120375638).
Step 4: D-Glyceraldehyde 3-phosphate <=> Glycerone phosphate (R01015, EC 5.3.1.1). Catalysed by triosephosphate isomerase (TIM): TPI1 (120395227).
Step 5: D-Glyceraldehyde 3-phosphate + Glycerone phosphate <=> D-Fructose 1,6-bisphosphate. D-Fructose 1,6-bisphosphate <=> Glycerone phosphate + D-Glyceraldehyde 3-phosphate (R01068, EC 4.1.2.13). Catalysed by fructose-bisphosphate aldolase, class I: ALDOC (120387590), ALDOA (120405377), ALDOB (120407816).
Step 6: D-Fructose 1,6-bisphosphate <=> D-Fructose 6-phosphate. D-Fructose 1,6-bisphosphate + H2O <=> D-Fructose 6-phosphate + Orthophosphate (R00762, EC 3.1.3.11). Catalysed by fructose-1,6-bisphosphatase I: 120407916, FBP1 (120407917).
Step 7: D-Fructose 6-phosphate + D-Glyceraldehyde 3-phosphate <=> D-Erythrose 4-phosphate + D-Xylulose 5-phosphate. Reaction R01067 (TKT, TKTL1), as in step 8 of reaction sequence 1.
Step 8: D-Erythrose 4-phosphate + Glycerone phosphate <=> Sedoheptulose 1,7-bisphosphate. Sedoheptulose 1,7-bisphosphate <=> Glycerone phosphate + D-Erythrose 4-phosphate (R01829, EC 4.1.2.13). Catalysed by fructose-bisphosphate aldolase, class I: ALDOC, ALDOA, ALDOB.
Step 9: From the product of step 7: D-Erythrose 4-phosphate + D-Fructose 6-phosphate <=> Sedoheptulose 7-phosphate + D-Glyceraldehyde 3-phosphate. Reaction R08575 (TALDO1), as in step 7 of reaction sequence 1.
Step 10: From the product of step 8: Sedoheptulose 1,7-bisphosphate <=> Sedoheptulose 7-phosphate. Reaction R01845. No gene is listed for this step.
Step 11: Sedoheptulose 7-phosphate + D-Glyceraldehyde 3-phosphate <=> D-Ribose 5-phosphate + D-Xylulose 5-phosphate. Reaction R01641 (TKT, TKTL1), as in step 6 of reaction sequence 1.
Step 12: D-Ribose 5-phosphate <=> D-Ribulose 5-phosphate. Reaction R01056 (RPIA), as in step 5 of reaction sequence 1.
Step 13: From the product of step 11: D-Xylulose 5-phosphate <=> D-Ribulose 5-phosphate. Reaction R01529 (RPE), as in step 4 of reaction sequence 1.
Step 14: D-Ribulose 5-phosphate <=> D-Ribulose 1,5-bisphosphate. Reaction R01523. No gene is listed for this step.

[Further reactions]
* Acetyl-CoA <=> Malonyl-CoA. ATP + Acetyl-CoA + HCO3- <=> ADP + Orthophosphate + Malonyl-CoA (R00742, EC 6.4.1.2). Catalysed by acetyl-CoA carboxylase / biotin carboxylase 2: ACACB (120386003); acetyl-CoA carboxylase / biotin carboxylase 1: ACACA (120387335).
* 3-Hydroxypropionyl-CoA <=> Propenoyl-CoA. 3-Hydroxypropionyl-CoA <=> Propenoyl-CoA + H2O (R03045, EC 4.2.1.17). Catalysed by enoyl-CoA hydratase: ECHS1 (120369400); enoyl-CoA hydratase / 3-hydroxyacyl-CoA dehydrogenase / 3,2-trans-enoyl-CoA isomerase: EHHADH (120372509); enoyl-CoA hydratase / long-chain 3-hydroxyacyl-CoA dehydrogenase: HADHA (120400398).
* Propanoyl-CoA <=> (S)-Methylmalonyl-CoA. ATP + Propanoyl-CoA + HCO3- <=> ADP + Orthophosphate + (S)-Methylmalonyl-CoA (R01859, EC 6.4.1.3). Catalysed by propionyl-CoA carboxylase alpha subunit: PCCA (120384204); propionyl-CoA carboxylase beta subunit: PCCB (120372296).
* (S)-Methylmalonyl-CoA <=> (R)-Methylmalonyl-CoA. (R)-Methylmalonyl-CoA <=> (S)-Methylmalonyl-CoA (R02765, EC 5.1.99.1). Catalysed by methylmalonyl-CoA/ethylmalonyl-CoA epimerase: MCEE (120373965).
* (R)-Methylmalonyl-CoA <=> Succinyl-CoA (R00833, EC 5.4.99.2). Catalysed by methylmalonyl-CoA mutase: MMUT (120401774).
* Succinate <=> Fumarate. Quinone + Succinate <=> Hydroquinone + Fumarate (R02164, EC 1.3.5.1). Catalysed by succinate dehydrogenase (ubiquinone) flavoprotein subunit: SDHA (120399423); succinate dehydrogenase (ubiquinone) iron-sulfur subunit: SDHB (120387628); succinate dehydrogenase (ubiquinone) cytochrome b560 subunit: SDHC (120390194).
* Fumarate <=> (S)-Malate. (S)-Malate <=> Fumarate + H2O (R01082, EC 4.2.1.2). Catalysed by fumarate hydratase, class II: FH (120399424).
* Crotonoyl-CoA <=> (S)-3-Hydroxybutanoyl-CoA. (S)-3-Hydroxybutanoyl-CoA <=> Crotonoyl-CoA + H2O (R03026, EC 4.2.1.17). Catalysed by enoyl-CoA hydratase: ECHS1; enoyl-CoA hydratase / 3-hydroxyacyl-CoA dehydrogenase / 3,2-trans-enoyl-CoA isomerase: EHHADH; enoyl-CoA hydratase / long-chain 3-hydroxyacyl-CoA dehydrogenase: HADHA.
* (S)-3-Hydroxybutanoyl-CoA <=> Acetoacetyl-CoA. (S)-3-Hydroxybutanoyl-CoA + NAD+ <=> Acetoacetyl-CoA + NADH + H+ (R01975, EC 1.1.1.35). Catalysed by 3-hydroxyacyl-CoA dehydrogenase: HADH (120405978); enoyl-CoA hydratase / 3-hydroxyacyl-CoA dehydrogenase / 3,2-trans-enoyl-CoA isomerase: EHHADH.
* Acetoacetyl-CoA <=> Acetyl-CoA. 2 Acetyl-CoA <=> CoA + Acetoacetyl-CoA (R00238, EC 2.3.1.9). Catalysed by acetyl-CoA C-acetyltransferase: ACAT1 (120398986), ACAT2 (120400721).
* Pyruvate <=> Oxaloacetate. ATP + Pyruvate + HCO3- <=> ADP + Orthophosphate + Oxaloacetate (R00344, EC 6.4.1.1). Catalysed by pyruvate carboxylase: PC (120409480).
* Oxaloacetate <=> (S)-Malate. (S)-Malate + NAD+ <=> Oxaloacetate + NADH + H+ (R00342, EC 1.1.1.37). Catalysed by malate dehydrogenase: MDH1 (120401066); malate dehydrogenase: MDH2 (120387255).
* 2-Oxoglutarate <=> Isocitrate. Isocitrate + NADP+ <=> 2-Oxoglutarate + CO2 + NADPH + H+ (R00267, EC 1.1.1.42). Catalysed by isocitrate dehydrogenase: IDH2 (120373337), IDH1 (120374292).
* Isocitrate <=> cis-Aconitate. Isocitrate <=> cis-Aconitate + H2O (R01900, EC 4.2.1.3). Catalysed by aconitate hydratase: ACO2 (120373190), ACO1 (120407651).
* cis-Aconitate <=> Citrate. Citrate <=> cis-Aconitate + H2O (R01325, EC 4.2.1.3). Catalysed by aconitate hydratase: ACO2, ACO1.
* Citrate <=> Acetyl-CoA. ATP + Citrate + CoA <=> ADP + Orthophosphate + Acetyl-CoA + Oxaloacetate (R00352, EC 2.3.3.8). Catalysed by ATP citrate (pro-S)-lyase: ACLY (120392131).
* (2S)-Ethylmalonyl-CoA <=> (2R)-Ethylmalonyl-CoA (R09979, EC 5.1.99.1). Catalysed by methylmalonyl-CoA/ethylmalonyl-CoA epimerase: MCEE.
* Oxaloacetate + Acetyl-CoA <=> Citrate. Citrate + CoA <=> Acetyl-CoA + H2O + Oxaloacetate (R00351, EC 2.3.3.1). Catalysed by citrate synthase: CS (120391167).
* Isocitrate <=> Oxalosuccinate. Isocitrate + NADP+ <=> Oxalosuccinate + NADPH + H+ (R01899, EC 1.1.1.42). Catalysed by isocitrate dehydrogenase: IDH2, IDH1.
* Oxalosuccinate <=> 2-Oxoglutarate. Oxalosuccinate <=> 2-Oxoglutarate + CO2 (R00268, EC 1.1.1.42). Catalysed by isocitrate dehydrogenase: IDH2, IDH1.
* 2-Oxoglutarate <=> L-Glutamate. L-Glutamate + NADP+ + H2O <=> 2-Oxoglutarate + Ammonia + NADPH + H+ (R00248, EC 1.4.1.3). Catalysed by glutamate dehydrogenase (NAD(P)+): 120370991, GLUD1 (120409124).
* Glutaryl-CoA <=> Crotonoyl-CoA. Glutaryl-CoA + Electron-transferring flavoprotein <=> Crotonoyl-CoA + Reduced electron-transferring flavoprotein + CO2 (R02488, EC 1.3.8.6). Catalysed by glutaryl-CoA dehydrogenase: GCDH (120391234).
* L-2-Aminoadipate <=> 2-Oxoadipate. L-2-Aminoadipate + 2-Oxoglutarate <=> 2-Oxoadipate + L-Glutamate (R01939, EC 2.6.1.39). Catalysed by kynurenine/2-aminoadipate aminotransferase: LOC120406045 (120406045), LOC120406164 (120406164).
* Glycine <=> L-Serine. 5,10-Methylenetetrahydrofolate + Glycine + H2O <=> Tetrahydrofolate + L-Serine (R00945, EC 2.1.2.1). Catalysed by glycine hydroxymethyltransferase: SHMT1 (120373260), SHMT2 (120390807).
* L-Serine <=> Hydroxypyruvate. L-Serine + Glyoxylate <=> Hydroxypyruvate + Glycine (R00588, EC 2.6.1.45). Catalysed by alanine-glyoxylate transaminase / serine-glyoxylate transaminase / serine-pyruvate transaminase: AGXT (120372553).
* Hydroxypyruvate <=> D-Glycerate. D-Glycerate + NAD+ <=> Hydroxypyruvate + NADH + H+ (R01388, EC 1.1.1.81). Catalysed by glyoxylate/hydroxypyruvate reductase: LOC120408683 (120408683), LOC120408765 (120408765).
* D-Glycerate <=> 2-Phospho-D-glycerate. D-Glycerate + ATP <=> 2-Phospho-D-glycerate + ADP (R08572, EC 2.7.1.165). Catalysed by glycerate 2-kinase: GLYCTK (120369464).
* 2-Phospho-D-glycerate <=> Phosphoenolpyruvate. 2-Phospho-D-glycerate <=> Phosphoenolpyruvate + H2O (R00658, EC 4.2.1.11). Catalysed by enolase 1/2/3: ENO3 (120381932), ENO1 (120387905), ENO2 (120404429).
* 5-Carboxy-2-pentenoyl-CoA <=> (3S)-3-Hydroxyadipyl-CoA. 5-Carboxy-2-pentenoyl-CoA + H2O <=> (3S)-3-Hydroxyadipyl-CoA (R06942, EC 4.2.1.17). Catalysed by enoyl-CoA hydratase: ECHS1; enoyl-CoA hydratase / 3-hydroxyacyl-CoA dehydrogenase / 3,2-trans-enoyl-CoA isomerase: EHHADH; enoyl-CoA hydratase / long-chain 3-hydroxyacyl-CoA dehydrogenase: HADHA.
* (3S)-3-Hydroxyadipyl-CoA <=> 3-Oxoadipyl-CoA. (3S)-3-Hydroxyadipyl-CoA + NAD+ <=> 3-Oxoadipyl-CoA + NADH + H+ (R06941, EC 1.1.1.35). Catalysed by 3-hydroxyacyl-CoA dehydrogenase: HADH; enoyl-CoA hydratase / 3-hydroxyacyl-CoA dehydrogenase / 3,2-trans-enoyl-CoA isomerase: EHHADH.
* Oxaloacetate <=> L-Aspartate. L-Aspartate + 2-Oxoglutarate <=> Oxaloacetate + L-Glutamate (R00355, EC 2.6.1.1). Catalysed by aspartate aminotransferase, cytoplasmic: GOT1 (120368638), GOT1L1 (120396430); aspartate aminotransferase, mitochondrial: GOT2 (120384627).
* Pyruvate <=> L-Alanine. L-Alanine + 2-Oxoglutarate <=> Pyruvate + L-Glutamate (R00258, EC 2.6.1.2). Catalysed by alanine transaminase: GPT2 (120384600), LOC120396570 (120396570), LOC120397502 (120397502).
* Acetate <=> Acetyl-CoA. ATP + Acetate + CoA <=> AMP + Diphosphate + Acetyl-CoA (R00235, EC 6.2.1.1). Catalysed by acetyl-CoA synthetase: ACSS2 (120380545), ACSS1 (120400764), LOC120403270 (120403270).
* Formate + Tetrahydrofolate <=> 10-Formyltetrahydrofolate. Tetrahydrofolate + Formate + ATP <=> ADP + Orthophosphate + 10-Formyltetrahydrofolate (R00943, EC 6.3.4.3). Catalysed by methylenetetrahydrofolate dehydrogenase (NADP+) / methenyltetrahydrofolate cyclohydrolase / formyltetrahydrofolate synthetase: MTHFD1 (120403518).
* 10-Formyltetrahydrofolate <=> 5,10-Methenyltetrahydrofolate. 5,10-Methenyltetrahydrofolate + H2O <=> 10-Formyltetrahydrofolate + H+ (R01655, EC 3.5.4.9). Catalysed by methylenetetrahydrofolate dehydrogenase (NADP+) / methenyltetrahydrofolate cyclohydrolase / formyltetrahydrofolate synthetase: MTHFD1.
* 5,10-Methenyltetrahydrofolate <=> 5,10-Methylenetetrahydrofolate. 5,10-Methylenetetrahydrofolate + NADP+ <=> 5,10-Methenyltetrahydrofolate + NADPH (R01220, EC 1.5.1.5). Catalysed by methylenetetrahydrofolate dehydrogenase (NADP+) / methenyltetrahydrofolate cyclohydrolase / formyltetrahydrofolate synthetase: MTHFD1.
* (2R)-3-Sulfolactate <=> 3-Sulfopyruvate. (2R)-3-Sulfolactate + NAD+ <=> 3-Sulfopyruvate + NADH + H+ (R07136, EC 1.1.1.37). Catalysed by malate dehydrogenase: MDH1; malate dehydrogenase: MDH2.
* 3-Oxopropanoate <=> Acetyl-CoA. 3-Oxopropanoate + CoA + NAD+ <=> Acetyl-CoA + CO2 + NADH + H+ (R00705, EC 1.2.1.18, 1.2.1.27). Catalysed by malonate-semialdehyde dehydrogenase (acetylating) / methylmalonate-semialdehyde dehydrogenase: ALDH6A1 (120403088).
* 3-Oxopropanoate <=> Acetyl-CoA. 3-Oxopropanoate + CoA + NADP+ <=> Acetyl-CoA + CO2 + NADPH + H+ (R00706, EC 1.2.1.18). Catalysed by malonate-semialdehyde dehydrogenase (acetylating) / methylmalonate-semialdehyde dehydrogenase: ALDH6A1.
* Glycerone <=> Glycerone phosphate. ATP + Glycerone <=> ADP + Glycerone phosphate (R01011, EC 2.7.1.29). Catalysed by triose/dihydroxyacetone kinase / FAD-AMP lyase (cyclizing): TKFC (120405166).
* D-Fructose 6-phosphate <=> D-Fructose 1,6-bisphosphate. ATP + D-Fructose 6-phosphate <=> ADP + D-Fructose 1,6-bisphosphate (R00756, EC 2.7.1.11). Catalysed by 6-phosphofructokinase 1: PFKL (120371919), PFKM (120390899), PFKP (120398732).
* (S)-Malate <=> Pyruvate + CO2. (S)-Malate + NADP+ <=> Pyruvate + CO2 + NADPH + H+ (R00216, EC 1.1.1.40). Catalysed by malate dehydrogenase (oxaloacetate-decarboxylating)(NADP+): ME3 (120395709), ME1 (120400807).
* Sulfate <=> Adenylyl sulfate. ATP + Sulfate <=> Diphosphate + Adenylyl sulfate (R00529, EC 2.7.7.4). Catalysed by 3'-phosphoadenosine 5'-phosphosulfate synthase: PAPSS2 (120369103), PAPSS1 (120406219).
* Adenylyl sulfate <=> 3'-Phosphoadenylyl sulfate. ATP + Adenylyl sulfate <=> ADP + 3'-Phosphoadenylyl sulfate (R00509, EC 2.7.1.25). Catalysed by 3'-phosphoadenosine 5'-phosphosulfate synthase: PAPSS2, PAPSS1.
* Acetaldehyde <=> Acetate. Acetaldehyde + NAD+ + H2O <=> Acetate + NADH + H+ (R00710, EC 1.2.1.3). Catalysed by aldehyde dehydrogenase (NAD+): ALDH2 (120385891), ALDH3A2 (120387265), ALDH16A1 (120388250); aldehyde dehydrogenase family 9 member A1: ALDH9A1 (120370350); aldehyde dehydrogenase family 7 member A1: ALDH7A1 (120408242).
* Ethylene oxide <=> Ethylene glycol. Ethylene oxide + H2O <=> Ethylene glycol (R05842, EC 3.3.2.10). Catalysed by soluble epoxide hydrolase / lipid-phosphate phosphatase: 120401417, 120402424.
* Glycolate <=> Glyoxylate. Glycolate + NADP+ <=> Glyoxylate + NADPH + H+ (R00465, EC 1.1.1.79). Catalysed by glyoxylate/hydroxypyruvate reductase: LOC120408683, LOC120408765.
* Glycolate <=> Glyoxylate. Glycolate + Oxygen <=> Glyoxylate + Hydrogen peroxide (R00475, EC 1.1.3.15). Catalysed by (S)-2-hydroxy-acid oxidase: HAO2 (120381283), HAO1 (120401324).
* Succinate <=> Succinyl-CoA. ITP + Succinate + CoA <=> IDP + Orthophosphate + Succinyl-CoA (R00727, EC 6.2.1.4). Catalysed by succinyl-CoA synthetase alpha subunit: SUCLG1 (120406168); succinyl-CoA synthetase beta subunit: SUCLG2 (120369333), SUCLA2 (120401014).
* Fumarate + Acetoacetate <=> 4-Fumarylacetoacetate. Acetoacetate + Fumarate <=> 4-Fumarylacetoacetate + H2O (R01364, EC 3.7.1.2). Catalysed by fumarylacetoacetase: FAH (120374101).
* Pyruvate <=> Phosphoenolpyruvate. ATP + Pyruvate <=> ADP + Phosphoenolpyruvate (R00200, EC 2.7.1.40). Catalysed by pyruvate kinase: PKM (120372935).
* Pyruvate <=> Acetyl-CoA. Pyruvate + CoA + NAD+ <=> Acetyl-CoA + CO2 + NADH + H+ (R00209, EC 1.2.1.104). Catalysed by pyruvate dehydrogenase E1 component subunit alpha: PDHA1 (120400523); pyruvate dehydrogenase E1 component subunit beta: PDHB (120369560); dihydrolipoyl dehydrogenase: DLD (120392045); pyruvate dehydrogenase E2 component (dihydrolipoyllysine-residue acetyltransferase): DLAT (120375602).
* Succinate semialdehyde <=> Succinate. Succinate semialdehyde + NAD+ + H2O <=> Succinate + NADH + H+ (R00713, EC 1.2.1.24). Catalysed by succinate-semialdehyde dehydrogenase: ALDH5A1 (120398942).
* Oxaloacetate <=> Phosphoenolpyruvate. GTP + Oxaloacetate <=> GDP + Phosphoenolpyruvate + CO2 (R00431, EC 4.1.1.32). Catalysed by phosphoenolpyruvate carboxykinase (GTP): PCK2 (120380519), PCK1 (120381155).
* Oxaloacetate <=> Phosphoenolpyruvate. ITP + Oxaloacetate <=> IDP + Phosphoenolpyruvate + CO2 (R00726, EC 4.1.1.32). Catalysed by phosphoenolpyruvate carboxykinase (GTP): PCK2, PCK1.
* L-Glutamate <=> 2-Oxoglutarate. L-Glutamate + NAD+ + H2O <=> 2-Oxoglutarate + Ammonia + NADH + H+ (R00243, EC 1.4.1.3). Catalysed by glutamate dehydrogenase (NAD(P)+): 120370991, GLUD1.
* 2-Oxoglutarate <=> Succinyl-CoA. 2-Oxoglutarate + CoA + NAD+ <=> Succinyl-CoA + CO2 + NADH + H+ (R08549, EC 1.2.1.105). Catalysed by 2-oxoglutarate dehydrogenase E1 component: OGDHL (120368933), OGDH (120396464); dihydrolipoyl dehydrogenase: DLD; 2-oxoglutarate dehydrogenase E2 component (dihydrolipoamide succinyltransferase): DLST (120403266).
* L-Glutamate <=> 4-Aminobutanoate. L-Glutamate <=> 4-Aminobutanoate + CO2 (R00261, EC 4.1.1.15). Catalysed by glutamate decarboxylase: GAD1 (120374305), GAD2 (120397612), 120397828.
* 4-Aminobutanoate <=> Succinate semialdehyde. 4-Aminobutanoate + 2-Oxoglutarate <=> Succinate semialdehyde + L-Glutamate (R01648, EC 2.6.1.19). Catalysed by 4-aminobutyrate aminotransferase / (S)-3-amino-2-methylpropionate transaminase: ABAT (120373949).
* L-Glutamate <=> L-Glutamyl-tRNA(Glu). tRNA(Glu) + L-Glutamate + ATP <=> L-Glutamyl-tRNA(Glu) + Diphosphate + AMP (R05578, EC 6.1.1.17). Catalysed by glutamyl-tRNA synthetase: EARS2 (120373027); bifunctional glutamyl/prolyl-tRNA synthetase: EPRS1 (120400723).
* 5-Aminolevulinate <=> Porphobilinogen. 2 5-Aminolevulinate <=> Porphobilinogen + 2 H2O (R00036, EC 4.2.1.24). Catalysed by porphobilinogen synthase: ALAD (120386803).
* Hydroxymethylbilane <=> Uroporphyrinogen III. Hydroxymethylbilane <=> Uroporphyrinogen III + H2O (R03165, EC 4.2.1.75). Catalysed by uroporphyrinogen-III synthase: UROS (120368962).
* Isocitrate <=> 2-Oxoglutarate. Isocitrate + NAD+ <=> 2-Oxoglutarate + CO2 + NADH + H+ (R00709, EC 1.1.1.41). Catalysed by isocitrate dehydrogenase (NAD+): IDH3A (120373480), IDH3G (120388582), IDH3B (120406351).
* 3-Phospho-D-glycerate <=> 3-Phosphonooxypyruvate. 3-Phospho-D-glycerate + NAD+ <=> 3-Phosphonooxypyruvate + NADH + H+ (R01513, EC 1.1.1.95). Catalysed by D-3-phosphoglycerate dehydrogenase / 2-oxoglutarate reductase: PHGDH (120370201).
* D-Ribose 5-phosphate <=> 5-Phospho-alpha-D-ribose 1-diphosphate. ATP + D-Ribose 5-phosphate <=> AMP + 5-Phospho-alpha-D-ribose 1-diphosphate (R01049, EC 2.7.6.1). Catalysed by ribose-phosphate pyrophosphokinase: PRPS1 (120371535), PRPS2 (120384698).
* L-Pipecolate <=> (S)-2,3,4,5-Tetrahydropyridine-2-carboxylate. L-Pipecolate + Oxygen <=> (S)-2,3,4,5-Tetrahydropyridine-2-carboxylate + Hydrogen peroxide (R02204, EC 1.5.3.7). Catalysed by sarcosine oxidase / L-pipecolate oxidase: PIPOX (120387442).
* L-2-Aminoadipate 6-semialdehyde <=> L-2-Aminoadipate. L-2-Aminoadipate 6-semialdehyde + NAD+ + H2O <=> L-2-Aminoadipate + NADH + H+ (R03102, EC 1.2.1.31). Catalysed by aldehyde dehydrogenase family 7 member A1: ALDH7A1.
* L-2-Aminoadipate 6-semialdehyde <=> L-2-Aminoadipate. L-2-Aminoadipate 6-semialdehyde + NADP+ + H2O <=> L-2-Aminoadipate + NADPH + H+ (R03103, EC 1.2.1.31). Catalysed by aldehyde dehydrogenase family 7 member A1: ALDH7A1.
* L-Serine <=> 5,10-Methylenetetrahydromethanopterin. L-Serine + 5,6,7,8-Tetrahydromethanopterin <=> 5,10-Methylenetetrahydromethanopterin + Glycine + H2O (R09099, EC 2.1.2.1). Catalysed by glycine hydroxymethyltransferase: SHMT1, SHMT2.
* 2-Phospho-D-glycerate <=> 3-Phospho-D-glycerate (R01518, EC 5.4.2.11). Catalysed by 2,3-bisphosphoglycerate-dependent phosphoglycerate mutase: LOC120398150 (120398150), PGAM1 (120409158); bisphosphoglycerate/phosphoglycerate mutase: BPGM (120380589).
* alpha-D-Glucose 6-phosphate <=> beta-D-Fructose 6-phosphate (R02740, EC 5.3.1.9). Catalysed by glucose-6-phosphate isomerase: GPI.
* Homogentisate <=> 4-Maleylacetoacetate. Homogentisate + Oxygen <=> 4-Maleylacetoacetate (R02519, EC 1.13.11.5). Catalysed by homogentisate 1,2-dioxygenase: HGD (120400347).
* 4-Maleylacetoacetate <=> 4-Fumarylacetoacetate (R03181, EC 5.2.1.2). Catalysed by maleylacetoacetate isomerase: GSTZ1 (120403884).
* 3-Fumarylpyruvate <=> Fumarate + Pyruvate. 3-Fumarylpyruvate + H2O <=> Fumarate + Pyruvate (R01085, EC 3.7.1.5). Catalysed by acylpyruvate hydrolase: FAHD1 (120373585).
* Gentisate aldehyde <=> 2,5-Dihydroxybenzoate. 2,5-Dihydroxybenzoate + Hydrogen peroxide <=> Gentisate aldehyde + Oxygen + H2O (R02657, EC 1.2.3.1). Catalysed by aldehyde oxidase: LOC120374990 (120374990), LOC120375097 (120375097).
* S-(Hydroxymethyl)glutathione <=> S-Formylglutathione. S-(Hydroxymethyl)glutathione + NAD+ <=> S-Formylglutathione + NADH + H+ (R06983, EC 1.1.1.284). Catalysed by S-(hydroxymethyl)glutathione dehydrogenase / alcohol dehydrogenase: 120406146.
* S-Formylglutathione <=> Formate. S-Formylglutathione + H2O <=> Formate + Glutathione (R00527, EC 3.1.2.12). Catalysed by S-formylglutathione hydrolase: ESD (120397760).
* 5-Methyltetrahydrofolate <=> 5,10-Methylenetetrahydrofolate. 5-Methyltetrahydrofolate + NADP+ <=> 5,10-Methylenetetrahydrofolate + NADPH + H+ (R01224, EC 1.5.1.53). Catalysed by methylenetetrahydrofolate reductase (NADPH): MTHFR (120387999).
* D-Gluconic acid <=> 6-Phospho-D-gluconate. ATP + D-Gluconic acid <=> ADP + 6-Phospho-D-gluconate (R01737, EC 2.7.1.12). Catalysed by gluconokinase: IDNK (120408612).
* Xanthine <=> Urate. Xanthine + NAD+ + H2O <=> Urate + NADH + H+ (R02103, EC 1.17.1.4). Catalysed by xanthine dehydrogenase/oxidase: XDH (120400858).
* Urate <=> 5-Hydroxyisourate. Urate + Oxygen + H2O <=> 5-Hydroxyisourate + Hydrogen peroxide (R02106, EC 1.7.3.3). Catalysed by urate oxidase: 120370462, 120370465.
* (S)-Allantoin <=> Allantoate. (S)-Allantoin + H2O <=> Allantoate (R02425, EC 3.5.2.5). Catalysed by allantoinase: 120372609.
* Allantoate <=> (S)-Ureidoglycolate + Urea. Allantoate + H2O <=> (S)-Ureidoglycolate + Urea (R02422, EC 3.5.3.4). Catalysed by allantoicase: ALLC (120401261).
* Ammonia <=> L-Glutamine. ATP + L-Glutamate + Ammonia <=> ADP + Orthophosphate + L-Glutamine (R00253, EC 6.3.1.2). Catalysed by glutamine synthetase: GLUL (120370624), 120381821, 120386907.
* 1,3,7-Trimethyluric acid <=> 3,6,8-Trimethylallantoin. 1,3,7-Trimethyluric acid + Oxygen + 2 H2O <=> 3,6,8-Trimethylallantoin + CO2 + Hydrogen peroxide (R07981, EC 1.7.3.3). Catalysed by urate oxidase: 120370462, 120370465.
* 3'-Phosphoadenylyl sulfate <=> Adenylyl sulfate. 3'-Phosphoadenylyl sulfate + H2O <=> Adenylyl sulfate + Orthophosphate (R00508, EC 3.1.3.7). Catalysed by 3'(2'), 5'-bisphosphate nucleotidase: BPNT1 (120400616); Golgi-resident PAP phosphatase: BPNT2 (120396396).
* Sulfite <=> Sulfate. Sulfite + Oxygen + H2O <=> Sulfate + Hydrogen peroxide (R00533, EC 1.8.3.1). Catalysed by sulfite oxidase: SUOX (120390804).
* Hydrogen sulfide <=> S-Sulfanylglutathione. Hydrogen sulfide + Glutathione + Quinone <=> S-Sulfanylglutathione + Hydroquinone (R11929, EC 1.8.5.8). Catalysed by eukaryotic sulfide quinone oxidoreductase: SQOR (120374016).
* S-Sulfanylglutathione <=> Sulfite. S-Sulfanylglutathione + Oxygen + H2O <=> Glutathione + Sulfite (R08678, EC 1.13.11.18). Catalysed by sulfur dioxygenase: 120390485, ETHE1 (120390717).
* Methanethiol <=> Hydrogen sulfide. Methanethiol + Oxygen + H2O <=> Hydrogen sulfide + Formaldehyde + Hydrogen peroxide (R01851, EC 1.8.3.4). Catalysed by methanethiol oxidase: SELENBP1 (120390049).
* Thiosulfate <=> Sulfite. Thiosulfate + Cyanide ion <=> Sulfite + Thiocyanate (R01931, EC 2.8.1.1). Catalysed by thiosulfate/3-mercaptopyruvate sulfurtransferase: MPST (120371439), TST (120371452).
* Carbamoyl phosphate <=> Ammonia + CO2. 2 ATP + Ammonia + CO2 + H2O <=> 2 ADP + Orthophosphate + Carbamoyl phosphate (R00149, EC 6.3.4.16). Catalysed by carbamoyl-phosphate synthase (ammonia): CPS1 (120374564).
* D-Glucose 1-phosphate <=> UDP-glucose. UTP + D-Glucose 1-phosphate <=> Diphosphate + UDP-glucose (R00289, EC 2.7.7.9). Catalysed by UTP--glucose-1-phosphate uridylyltransferase: UGP2 (120401064).
* UDP-glucose <=> UDP-glucuronate. UDP-glucose + H2O + 2 NAD+ <=> UDP-glucuronate + 2 NADH + 2 H+ (R00286, EC 1.1.1.22). Catalysed by UDPglucose 6-dehydrogenase: UGDH (120407026).
* O-Phospho-L-serine <=> L-Serine. O-Phospho-L-serine + H2O <=> L-Serine + Orthophosphate (R00582, EC 3.1.3.3). Catalysed by phosphoserine phosphatase: PSPH (120387317).
* Ethanol <=> Acetaldehyde. Ethanol + NADP+ <=> Acetaldehyde + NADPH + H+ (R00746, EC 1.1.1.2). Catalysed by alcohol dehydrogenase (NADP+): AKR1A1 (120370927).
* Ethanol <=> Acetaldehyde. Ethanol + NAD+ <=> Acetaldehyde + NADH + H+ (R00754, EC 1.1.1.1). Catalysed by S-(hydroxymethyl)glutathione dehydrogenase / alcohol dehydrogenase: 120406146.
* D-Fructose <=> D-Fructose 1-phosphate. ATP + D-Fructose <=> ADP + D-Fructose 1-phosphate (R00866, EC 2.7.1.3). Catalysed by ketohexokinase: KHK (120402357).
* D-Fructose 1-phosphate <=> Glycerone phosphate. D-Fructose 1-phosphate <=> Glycerone phosphate + D-Glyceraldehyde (R02568, EC 4.1.2.13). Catalysed by fructose-bisphosphate aldolase, class I: ALDOC, ALDOA, ALDOB.
* alpha-D-Glucose <=> beta-D-Glucose (R01602, EC 5.1.3.3). Catalysed by aldose 1-epimerase: GALM (120401835).
* D-Glucono-1,5-lactone <=> D-Gluconic acid. D-Glucono-1,5-lactone + H2O <=> D-Gluconic acid (R01519, EC 3.1.1.17). Catalysed by gluconolactonase: LOC120395203 (120395203), LOC120395204 (120395204).
* beta-D-Glucose <=> beta-D-Glucose 6-phosphate. ATP + beta-D-Glucose <=> ADP + beta-D-Glucose 6-phosphate (R01600, EC 2.7.1.1, 2.7.1.2). Catalysed by hexokinase: HK3 (120370352), LOC120397750 (120397750), HK1 (120409247), HKDC1 (120409248); glucokinase: GCK (120399219).
* beta-D-Glucose <=> beta-D-Glucose 6-phosphate. beta-D-Glucose + ADP <=> beta-D-Glucose 6-phosphate + AMP (R09086, EC 2.7.1.147). Catalysed by ADP-dependent glucokinase: ADPGK (120373296).
* alpha-D-Glucose <=> alpha-D-Glucose 6-phosphate. ATP + alpha-D-Glucose <=> ADP + alpha-D-Glucose 6-phosphate (R01786, EC 2.7.1.1, 2.7.1.2). Catalysed by hexokinase: HK3, LOC120397750, HK1, HKDC1; glucokinase: GCK.
* alpha-D-Glucose <=> alpha-D-Glucose 6-phosphate. alpha-D-Glucose + ADP <=> alpha-D-Glucose 6-phosphate + AMP (R09085, EC 2.7.1.147). Catalysed by ADP-dependent glucokinase: ADPGK.
* D-Glucose 1-phosphate <=> alpha-D-Glucose 6-phosphate (R00959, EC 5.4.2.2). Catalysed by phosphoglucomutase: PGM1 (120370663); phosphoglucomutase / phosphopentomutase: PGM2 (120406452).
* Butanoyl-CoA <=> Crotonoyl-CoA. Butanoyl-CoA + FAD <=> FADH2 + Crotonoyl-CoA (R01175, EC 1.3.8.1). Catalysed by butyryl-CoA dehydrogenase: ACADS (120386097).
* Benzoyl phosphate <=> Benzoate. Benzoyl phosphate + H2O <=> Benzoate + Orthophosphate (R01421, EC 3.6.1.7). Catalysed by acylphosphatase: ACYP2 (120400949), ACYP1 (120403118), 120408885.
* Pyridoxal <=> 4-Pyridoxate. Pyridoxal + Oxygen + H2O <=> 4-Pyridoxate + Hydrogen peroxide (R01709, EC 1.2.3.1). Catalysed by aldehyde oxidase: LOC120374990, LOC120375097.
* Pyridoxamine <=> Pyridoxal. Pyridoxamine + H2O + Oxygen <=> Pyridoxal + Ammonia + Hydrogen peroxide (R01710, EC 1.4.3.5). Catalysed by pyridoxamine 5'-phosphate oxidase: PNPO (120392257).
* Pyridoxine <=> Pyridoxal. Pyridoxine + Oxygen <=> Pyridoxal + Hydrogen peroxide (R01711, EC 1.4.3.5). Catalysed by pyridoxamine 5'-phosphate oxidase: PNPO.
* L-Threonine <=> Glycine. L-Threonine <=> Glycine + Acetaldehyde (R00751, EC 4.1.2.48). Catalysed by threonine aldolase: 120383840.
* (S)-Lactate <=> Pyruvate. (S)-Lactate + NAD+ <=> Pyruvate + NADH + H+ (R00703, EC 1.1.1.27). Catalysed by L-lactate dehydrogenase: 120404984, LDHB (120409602).
* epsilon-Caprolactone <=> 6-Hydroxyhexanoic acid. epsilon-Caprolactone + H2O <=> 6-Hydroxyhexanoic acid (R03751, EC 3.1.1.17). Catalysed by gluconolactonase: LOC120395203, LOC120395204.
* 6-Hydroxyhexanoic acid <=> Adipate semialdehyde. 6-Hydroxyhexanoic acid + NADP+ <=> Adipate semialdehyde + NADPH + H+ (R05231, EC 1.1.1.2). Catalysed by alcohol dehydrogenase (NADP+): AKR1A1.
* 3-Hydroxy-3-(4-methylpent-3-en-1-yl)glutaryl-CoA <=> 7-Methyl-3-oxo-6-octenoyl-CoA. 3-Hydroxy-3-(4-methylpent-3-en-1-yl)glutaryl-CoA <=> 7-Methyl-3-oxo-6-octenoyl-CoA + Acetate (R08090, EC 4.1.3.4). Catalysed by hydroxymethylglutaryl-CoA lyase: HMGCLL1 (120402070).
* 3-Hydroxy-5-methylhex-4-enoyl-CoA <=> 5-Methyl-3-oxo-4-hexenoyl-CoA. 3-Hydroxy-5-methylhex-4-enoyl-CoA + NAD+ <=> 5-Methyl-3-oxo-4-hexenoyl-CoA + NADH + H+ (R08094, EC 1.1.1.35). Catalysed by 3-hydroxyacyl-CoA dehydrogenase: HADH.
* O-Phospho-L-serine <=> 3-Phosphonooxypyruvate. O-Phospho-L-serine + 2-Oxoglutarate <=> 3-Phosphonooxypyruvate + L-Glutamate (R04173, EC 2.6.1.52). Catalysed by phosphoserine aminotransferase: PSAT1 (120408682).
* Protoanemonin <=> cis-Acetylacrylate. Protoanemonin + H2O <=> cis-Acetylacrylate (R05510, EC 3.1.1.45). Catalysed by carboxymethylenebutenolidase: 120396659.
* cis-4-Carboxymethylenebut-2-en-4-olide <=> 2-Maleylacetate. cis-4-Carboxymethylenebut-2-en-4-olide + H2O <=> 2-Maleylacetate (R03893, EC 3.1.1.45). Catalysed by carboxymethylenebutenolidase: 120396659.
* Chloroacetaldehyde <=> Chloroacetic acid. Chloroacetaldehyde + NAD+ + H2O <=> Chloroacetic acid + NADH + H+ (R05286, EC 1.2.1.3). Catalysed by aldehyde dehydrogenase (NAD+): ALDH2, ALDH3A2, ALDH16A1.
* trans-3-Chloro-2-propene-1-ol <=> trans-3-Chloroallyl aldehyde. trans-3-Chloro-2-propene-1-ol + NAD+ <=> trans-3-Chloroallyl aldehyde + NADH + H+ (R05233, EC 1.1.1.1). Catalysed by S-(hydroxymethyl)glutathione dehydrogenase / alcohol dehydrogenase: 120406146.
* trans-3-Chloroallyl aldehyde <=> trans-3-Chloroacrylic acid. trans-3-Chloroallyl aldehyde + H2O <=> trans-3-Chloroacrylic acid + 2 H+ (R05237, EC 1.2.1.3). Catalysed by aldehyde dehydrogenase (NAD+): ALDH2, ALDH3A2, ALDH16A1.
* cis-3-Chloro-2-propene-1-ol <=> cis-3-Chloroallyl aldehyde. cis-3-Chloro-2-propene-1-ol + NAD+ <=> cis-3-Chloroallyl aldehyde + NADH + H+ (R05234, EC 1.1.1.1). Catalysed by S-(hydroxymethyl)glutathione dehydrogenase / alcohol dehydrogenase: 120406146.
* cis-3-Chloroallyl aldehyde <=> cis-3-Chloroacrylic acid. cis-3-Chloroallyl aldehyde + H2O <=> cis-3-Chloroacrylic acid + 2 H+ (R05238, EC 1.2.1.3). Catalysed by aldehyde dehydrogenase (NAD+): ALDH2, ALDH3A2, ALDH16A1.
* cis-2-Chloro-4-carboxymethylenebut-2-en-1,4-olide <=> 2-Chloromaleylacetate. cis-2-Chloro-4-carboxymethylenebut-2-en-1,4-olide + H2O <=> 2-Chloromaleylacetate (R05511, EC 3.1.1.45). Catalysed by carboxymethylenebutenolidase: 120396659.
* trans-4-Carboxymethylenebut-2-en-4-olide <=> 2-Maleylacetate. trans-4-Carboxymethylenebut-2-en-4-olide + H2O <=> 2-Maleylacetate (R06838, EC 3.1.1.45). Catalysed by carboxymethylenebutenolidase: 120396659.
* 2,5-Dichloro-carboxymethylenebut-2-en-4-olide <=> 2,5-Dichloro-4-oxohex-2-enedioate. 2,5-Dichloro-carboxymethylenebut-2-en-4-olide + H2O <=> 2,5-Dichloro-4-oxohex-2-enedioate (R06835, EC 3.1.1.45). Catalysed by carboxymethylenebutenolidase: 120396659.
* 1-Hydroxymethylnaphthalene <=> 1-Naphthaldehyde. 1-Hydroxymethylnaphthalene + NAD+ <=> 1-Naphthaldehyde + NADH + H+ (R06917, EC 1.1.1.1). Catalysed by S-(hydroxymethyl)glutathione dehydrogenase / alcohol dehydrogenase: 120406146.
* (2-Naphthyl)methanol <=> 2-Naphthaldehyde. (2-Naphthyl)methanol + NAD+ <=> 2-Naphthaldehyde + NADH + H+ (R06927, EC 1.1.1.1). Catalysed by S-(hydroxymethyl)glutathione dehydrogenase / alcohol dehydrogenase: 120406146.
* 2,4-Diamino-6-nitrotoluene <=> 4-Acetamido-2-amino-6-nitrotoluene. 2,4-Diamino-6-nitrotoluene + Acetyl-CoA <=> 4-Acetamido-2-amino-6-nitrotoluene + CoA (R08036, EC 2.3.1.5). Catalysed by arylamine N-acetyltransferase: 120384422, 120384755.
* Citronellyl-CoA <=> Geranoyl-CoA. Citronellyl-CoA + Acceptor <=> Geranoyl-CoA + Reduced acceptor (R08089, EC 1.3.99.-). Catalysed by citronellyl-CoA dehydrogenase: 120397045.
* 5-Fluoromuconolactone <=> 2-Maleylacetate. 5-Fluoromuconolactone + H2O <=> 2-Maleylacetate + Hydrofluoric acid (R08120, EC 3.1.1.45). Catalysed by carboxymethylenebutenolidase: 120396659.
* 4-Fluoromuconolactone <=> 2-Maleylacetate. 4-Fluoromuconolactone + H2O <=> 2-Maleylacetate + Hydrofluoric acid (R08121, EC 3.1.1.45). Catalysed by carboxymethylenebutenolidase: 120396659.
* L-Fucose <=> L-Fucono-1,5-lactone. L-Fucose + NAD+ <=> L-Fucono-1,5-lactone + NADH + H+ (R08926, EC 1.1.1.122). Catalysed by D-threo-aldose 1-dehydrogenase: HSD17B14 (120388337).
* L-Fuconate <=> 2-Dehydro-3-deoxy-L-fuconate. L-Fuconate <=> 2-Dehydro-3-deoxy-L-fuconate + H2O (R03688, EC 4.2.1.68). Catalysed by L-fuconate dehydratase: ENOSF1 (120397830).
* 2,3,5-Trichlorodienelactone <=> 2,3,5-Trichloromaleylacetate. 2,3,5-Trichlorodienelactone + H2O <=> 2,3,5-Trichloromaleylacetate (R09136, EC 3.1.1.45). Catalysed by carboxymethylenebutenolidase: 120396659.
* 3-Chloro-2-methyldienelactone <=> 3-Chloro-2-methylmaleylacetate. 3-Chloro-2-methyldienelactone + H2O <=> 3-Chloro-2-methylmaleylacetate (R09220, EC 3.1.1.45). Catalysed by carboxymethylenebutenolidase: 120396659.
* 2-Chloro-5-methyl-cis-dienelactone <=> 2-Chloro-5-methylmaleylacetate. 2-Chloro-5-methyl-cis-dienelactone + H2O <=> 2-Chloro-5-methylmaleylacetate (R09222, EC 3.1.1.45). Catalysed by carboxymethylenebutenolidase: 120396659.

[Other genes on the map]
* AMACR (120408637): alpha-methylacyl-CoA racemase [K01796; EC 5.1.99.4]
* PDHX (120405120): dihydrolipoamide dehydrogenase-binding protein of pyruvate dehydrogenase complex [K13997]

The pathway described above: Microbial metabolism in diverse environments - Mauremys reevesii (Reeves's turtle)
KEGG pathway mrv01120
Class: Pathway map

[Modules complete in this genome]
* Pentose phosphate pathway (Pentose phosphate cycle) (M00004)
* Pentose phosphate pathway, oxidative phase, glucose-6P => ribulose-5P (M00006)
* Pentose phosphate pathway, non-oxidative phase, fructose-6P => ribose-5P (M00007)
